TRANSPORT, LYSOSOMAL in an organism or community that the file does not name
Subsystem of OCT_reduced_model_CF_WT_P2_Bio143 (LewisLabUCSD/iCHO3K), a genome-scale metabolic model of an organism or community that the file does not name. It holds 17 reactions and 1 gene.

- 10-formyltetrahydrofolate-[glu](7) [cytosol] → 10-formyltetrahydrofolate-[glu](7) [lysosome]. 7-glutamyl-10FTHF transport, lysosomal, no gene assigned.
- 10-formyltetrahydrofolate [cytosol] ⇌ 10-formyltetrahydrofolate [lysosome]. 10-Formyltetrahydrofolate lysosomal transport via diffusion, no gene assigned.
- heptaglutamyl folate (dhf) [cytosol] → heptaglutamyl folate (dhf) [lysosome]. 7-glutamyl-DHF transport, lysosomal, no gene assigned.
- heptaglutamyl folate (thf) [cytosol] → heptaglutamyl folate (thf) [lysosome]. 7-glutamyl-THF transport, lysosomal, no gene assigned.
- n-acetyl-d-glucosamine [lysosome] ⇌ n-acetyl-d-glucosamine [cytosol]. N-acetyl-glucosamine lysosomal efflux, no gene assigned.
- H+ [cytosol] + n-acetylneuraminate [cytosol] ⇌ H+ [lysosome] + n-acetylneuraminate [lysosome]. N-acetylneuraminate transport into lysososme, encoded by Slc17a5.
- 7,8-dihydrofolate [cytosol] ⇌ 7,8-dihydrofolate [lysosome]. dihydrofolate reversible lysosomal transport, no gene assigned.
- l-fucose [lysosome] → l-fucose [cytosol]. L-fucose efflux from lysosome, no gene assigned.
- d-galactose [lysosome] → d-galactose [cytosol]. galactose efflux from lysosome, no gene assigned.
- l-glutamate(1-) [lysosome] → l-glutamate(1-) [cytosol]. Glutamate transport, lysosomal, no gene assigned.
- h2o [cytosol] ⇌ h2o [lysosome]. H2O transport, lysosomal, no gene assigned.
- keratan sulfate i [extracellular space] → keratan sulfate i [lysosome]. keratan sulfate I transport, extracellular to lysosome, no gene assigned.
- d-mannose [lysosome] → d-mannose [cytosol]. mannose efflux from lysosome, no gene assigned.
- n-acetyl-beta-d-glucosaminyl-1,2-alpha-d-mannosyl-1,3-(n-acetyl-beta-d-glucosaminyl-1,2-alpha-d-mannosyl-1,6)-(n-acetyl-beta-d-glucosaminyl-1,4)-beta-d-mannosyl-1,4-n-acetyl-beta-d-glucosaminyl-r [extracellular space] → n-acetyl-beta-d-glucosaminyl-1,2-alpha-d-mannosyl-1,3-(n-acetyl-beta-d-glucosaminyl-1,2-alpha-d-mannosyl-1,6)-(n-acetyl-beta-d-glucosaminyl-1,4)-beta-d-mannosyl-1,4-n-acetyl-beta-d-glucosaminyl-r [lysosome]. n2m2nmasn transport, extracellular to lysosome, no gene assigned.
- pa6 [extracellular space] → pa6 [lysosome]. s2l2fn2m2masn transport, extracellular to lysosome, no gene assigned.
- sulfate [lysosome] ⇌ sulfate [cytosol]. Sulfate transport (lysosome), no gene assigned.
- 5,6,7,8-tetrahydrofolate [cytosol] ⇌ 5,6,7,8-tetrahydrofolate [lysosome]. 5,6,7,8-Tetrahydrofolate transport, diffusion, lysosomal, no gene assigned.